Path2Models BMID000000141065: Synthesis and degradation of ketone bodies
Organism: Enterobacter cloacae EcWSU1
3 reactions and 6 genes.
The model assigns no subsystems; reactions are grouped by the KEGG pathway of their KEGG reaction, so a group may be only a fragment of its pathway. Arrows are two-way because the pipeline did not curate directions.

reaction | equation | compartment | EC | gene rule | PMID
MNXR943_i: (R)-3-Hydroxybutanoate:NAD+ oxidoreductase | (R)-3-hydroxybutanoate + NAD(+) ⇌ H(+) + NADH(2-) + acetoacetate | intracellular | 1.1.1.30 | EcWSU1_01823 or MetaCyc_GHCE_1869_MONOMER | -
MNXR3946_i: succinyl-CoA:acetoacetate CoA-transferase | acetoacetate + succinyl-CoA(5-) ⇌ acetoacetyl-CoA(4-) + succinate(2-) | intracellular | 2.8.3.5 | EcWSU1_01826 or EcWSU1_01827 | -
MNXR341_i: Acetyl-CoA:acetyl-CoA C-acetyltransferase | CoA + acetoacetyl-CoA(4-) ⇌ 2 acetyl-CoA(4-) | intracellular | 2.3.1.16, 2.3.1.9 | EcWSU1_01825 or EcWSU1_03658 | -